Pathway: Penicillin and cephalosporin biosynthesis - Bacillus anthracis A16
KEGG pathway bant00311
Organism: Bacillus anthracis A16 (Prokaryotes > Bacteria > Bacilli > Bacillus)
Projected from a reference pathway through KEGG orthologs, so not all of it need apply to this organism.
Only part of this genome's gene assignments is listed here.
Class: Metabolism > Biosynthesis of other secondary metabolites

Penicillins (Penams) and cephalosporins (cephems) are beta-lactam antibiotics containing 6-aminopenicillanate (6-APA) and 7-aminocephalosporanate (7-ACA) nuclei, respectively. 6-APA and 7-ACA are key intermediates for a variety of semisynthetic penicillin and cephalosporin derivatives. Penicillins are produced only by fungi, while cephalosporins (including cephamycins) are produced by fungi and bacteria. Both antibiotics are synthesized from L-2-aminoadipate, L-cysteine and L-valine through a common pathway. It starts with the condensation of these three amino acids by the non-ribosomal peptide synthetase to form the tripeptide delta-(L-2-aminoadipyl)-L-cysteinyl-D-valine (ACV). The linear ACV tripeptide is then converted to bicyclic isopenicillin N by isopenicillin N synthase, in which the beta-lactam ring is formed. Isopenicillin N is the branch point of penicillin and cephalosporin pathways.

## Reactions
* Penicillin => 6-Aminopenicillanate. Penicillin + H2O <=> Carboxylate + 6-Aminopenicillanate (R02170, EC 3.5.1.11). Catalysed by penicillin G amidase: A16_33460; penicillin V amidase: A16_39040.
* Penicillin => Penicilloic acid. Penicillin + H2O <=> Penicilloic acid (R06363, EC 3.5.2.6). Catalysed by beta-lactamase class A: A16_25350.
